One subsystem of Model Exported from COBRA Toolbox (emilpaulitz/PCM), a genome-scale metabolic model of Arabidopsis thaliana: 3 reactions and 8 genes.

reaction | equation | compartment | EC | gene rule | PMID
ATP sulfurylase | Adenosine 5-triphosphate + Sulfate + H+, proton → Diphosphate, Pyrophosphate + Adenosine 5-phosphosulfate | chloroplast | 2.7.7.4 | LOC102593381 or LOC102593763 or lcl_NW_006239139.1_prot_XP_006356042.1_22479 or lcl_NW_006239139.1_prot_XP_006356043.1_22480 | -
ATP:adenylylsulfate 3'-phosphotransferase | Adenosine 5-triphosphate + 3 H+, proton + Adenosine 5-phosphosulfate → Adenosine 5-diphosphate + 3'-Phosphoadenylyl sulfate | chloroplast | 2.7.1.25 | APK [At2g14750] or APK4 [At5g67520] or AKN2 [At4g39940] | -
SO3 reductase | 7 H+, proton + Sulfite + 6 Reduced ferredoxin → 3 H2O, water + 6 Oxidized ferredoxin + Hydrosulfide | chloroplast | 1.8.7.1 | LOC102601168 | -

Genes: LOC102593381, LOC102593763, lcl_NW_006239139.1_prot_XP_006356042.1_22479, lcl_NW_006239139.1_prot_XP_006356043.1_22480, LOC102601168, APK, APK4, AKN2

Subsystem: MetaCyc:assimilatory sulfate reduction IV